AGORA2 Streptococcus agalactiae GB00893: Flavonoid, isoflavonoid, and polyphenol metabolism
Organism: Streptococcus agalactiae GB00893
16 reactions and 12 genes.

1. S-Adenosyl-L-methionine:zymosterol C-methyltransferase
   S-Adenosyl-L-methionine + zymosterol <-> S-Adenosyl-L-homocysteine + Fecosterol + proton  (cytosol)
   Genes: SAG0348_RS118340 or WP_000158597.1

2. S-Adenosyl-L-methionine: Cycloartenol Methyltransferase
   S-Adenosyl-L-methionine + Cycloartenol <-> 24-Methylenecycloartanol + S-Adenosyl-L-homocysteine + proton  (cytosol)
   Genes: WP_000158597.1 or SAG0348_RS118340

3. S-Adenosyl-L-methionine:5,7,4-trihydroxyflavone 4-O-methyltransferase
   S-Adenosyl-L-methionine + Apigenin <-> Acacetin + S-Adenosyl-L-homocysteine + proton  (cytosol)
   Genes: WP_000244914.1 or SAG0348_RS113170

4. hydroxycinnamoyl-CoA:anthocyanidin 3,5-diglucoside 5-O-glucoside-6-O-hydroxycinnamoyltransferase
   Caffeoyl-CoA + Pelargonidin 3,5-di-beta-D-glucoside <-> Coenzyme A + proton + Pelargonidin 3-glucoside 5-caffeoylglucoside  (cytosol)
   Genes: SAG0348_RS120470

5. hydroxycinnamoyl-CoA:anthocyanidin 3,5-diglucoside 5-O-glucoside-6-O-hydroxycinnamoyltransferase
   Caffeoyl-CoA + Delphinidin 3,5-diglucoside <-> Coenzyme A + Delphinidin 3-glucoside 5-caffoyl-glucoside + proton  (cytosol)
   Genes: SAG0348_RS120470

6. hydroxycinnamoyl-CoA:anthocyanidin 3,5-diglucoside 5-O-glucoside-6-O-hydroxycinnamoyltransferase
   4-coumaroyl-CoA(4-) + Pelargonidin 3,5-di-beta-D-glucoside <-> Pelargonidin 3-O-beta-D-glucoside 5-O-(6-coumaroyl-beta-D-glucoside) + Coenzyme A  (cytosol)
   Genes: SAG0348_RS120470

7. hydroxycinnamoyl-CoA:anthocyanidin 3,5-diglucoside 5-O-glucoside-6-O-hydroxycinnamoyltransferase
   4-coumaroyl-CoA(4-) + Delphinidin 3,5-diglucoside <-> Delphinidin 3-O-beta-D-glucoside 5-O-(6-coumaroyl-beta-D-glucoside) + Coenzyme A  (cytosol)
   Genes: SAG0348_RS120470

8. hydroxycinnamoyl-CoA:anthocyanidin 3,5-diglucoside 5-O-glucoside-6-O-hydroxycinnamoyltransferase
   Caffeoyl-CoA + Cyanin <-> Cyanidin 3-glucoside 5-caffeoylglucoside + Coenzyme A + proton  (cytosol)
   Genes: SAG0348_RS120470

9. hydroxycinnamoyl-CoA:anthocyanidin 3,5-diglucoside 5-O-glucoside-6-O-hydroxycinnamoyltransferase
   4-coumaroyl-CoA(4-) + Cyanin <-> Cyanidin 3-O-beta-D-glucoside 5-O-(6-coumaroyl-beta-D-glucoside) + Coenzyme A  (cytosol)
   Genes: SAG0348_RS120470

10. (R)-mandelate:NAD+ 2-oxidoreductase
   Nicotinamide adenine dinucleotide + (R)-Mandelate <-> Benzoylformate + proton + Nicotinamide adenine dinucleotide - reduced  (cytosol)
   Genes: WP_000542450.1 or SAG0348_RS111815

11. (R)-(+)-Citronellal:NAD+ Oxidoreductase
   Water + Nicotinamide adenine dinucleotide + (R)-(+)-Citronellal <-> Citronellate + 2 proton + Nicotinamide adenine dinucleotide - reduced  (cytosol)
   Genes: SAG0348_RS111815 or WP_000542450.1

12. (S)-(-)-Citronellal:NAD+ Oxidoreductase
   Water + Nicotinamide adenine dinucleotide + (S)-3,7-Dimethyloct-6-enal <-> Citronellate + 2 proton + Nicotinamide adenine dinucleotide - reduced  (cytosol)
   Genes: SAG0348_RS111815 or WP_000542450.1

13. thiomorpholine-3-carboxylate:NADP+ 5,6-oxidoreductase
   Nicotinamide adenine dinucleotide phosphate + Thiomorpholine 3-carboxylate <-> 3,4-Dehydrothiomorpholine-3-carboxylate + proton + Nicotinamide adenine dinucleotide phosphate - reduced  (cytosol)
   Genes: WP_000673643.1 or WP_000766632.1

14. thiomorpholine-3-carboxylate:NAD+ 5,6-oxidoreductase
   Nicotinamide adenine dinucleotide + Thiomorpholine 3-carboxylate <-> 3,4-Dehydrothiomorpholine-3-carboxylate + proton + Nicotinamide adenine dinucleotide - reduced  (cytosol)
   Genes: WP_000673643.1 or WP_000766632.1

15. violaxanthin-neoxanthin isomerase (epoxide-opening)
   Violaxanthin <-> Neoxanthin  (cytosol)
   Genes: WP_000049272.1 or WP_000675284.1 or SAG0348_RS116110

16. violaxanthin-neoxanthin isomerase (epoxide-opening)
   9-cis-Neoxanthin <-> 9-cis-Violaxanthin  (cytosol)
   Genes: SAG0348_RS116110 or WP_000675284.1 or WP_000049272.1